A KEGG organism pathway
Organism: Galdieria sulphuraria (Eukaryotes > Plants > Red algae > Bangiophyceae) (part 1 of 8)
The steps and any description are KEGG's general ones. This genome's genes are matched to them by orthology.

Reaction sequence 1:
(1) Acetyl-[acyl-carrier protein] + Malonyl-[acyl-carrier protein] <=> Acetoacetyl-[acp]. Acetyl-[acyl-carrier protein] + Malonyl-[acyl-carrier protein] <=> Acetoacetyl-[acp] + CO2 + Acyl-carrier protein (R04355, EC 2.3.1.179). Catalysed by 3-oxoacyl-[acyl-carrier-protein] synthase II: Gasu_08550, Gasu_14230.
(2) Acetoacetyl-[acp] <=> (3R)-3-Hydroxybutanoyl-[acyl-carrier protein]. (3R)-3-Hydroxybutanoyl-[acyl-carrier protein] + NADP+ <=> Acetoacetyl-[acp] + NADPH + H+ (R04533, EC 1.1.1.100). Catalysed by 3-oxoacyl-[acyl-carrier protein] reductase: Gasu_60850.
(3) (3R)-3-Hydroxybutanoyl-[acyl-carrier protein] <=> But-2-enoyl-[acyl-carrier protein]. (3R)-3-Hydroxybutanoyl-[acyl-carrier protein] <=> But-2-enoyl-[acyl-carrier protein] + H2O (R04428, EC 4.2.1.59). Catalysed by 3-hydroxyacyl-[acyl-carrier-protein] dehydratase: Gasu_42260.
(4) But-2-enoyl-[acyl-carrier protein] <=> Butyryl-[acp]. Butyryl-[acp] + NAD+ <=> But-2-enoyl-[acyl-carrier protein] + NADH + H+ (R04429, EC 1.3.1.9). Catalysed by enoyl-[acyl-carrier protein] reductase I: Gasu_47760. Alternatively: Butyryl-[acp] + NADP+ <=> But-2-enoyl-[acyl-carrier protein] + NADPH + H+ (R04430, EC 1.3.1.10, 1.3.1.-). Catalysed by enoyl-[acyl-carrier protein] reductase I: Gasu_47760; mitochondrial enoyl-[acyl-carrier protein] reductase / trans-2-enoyl-CoA reductase: Gasu_34350.
(5) Butyryl-[acp] + Malonyl-[acyl-carrier protein] <=> 3-Oxohexanoyl-[acp]. Butyryl-[acp] + Malonyl-[acyl-carrier protein] <=> 3-Oxohexanoyl-[acp] + CO2 + Acyl-carrier protein (R04952, EC 2.3.1.179). Catalysed by 3-oxoacyl-[acyl-carrier-protein] synthase II: Gasu_08550, Gasu_14230.
(6) 3-Oxohexanoyl-[acp] <=> (3R)-3-Hydroxyhexanoyl-[acyl-carrier protein]. (3R)-3-Hydroxyhexanoyl-[acyl-carrier protein] + NADP+ <=> 3-Oxohexanoyl-[acp] + NADPH + H+ (R04953, EC 1.1.1.100). Catalysed by 3-oxoacyl-[acyl-carrier protein] reductase: Gasu_60850.
(7) (3R)-3-Hydroxyhexanoyl-[acyl-carrier protein] <=> trans-Hex-2-enoyl-[acp]. (3R)-3-Hydroxyhexanoyl-[acyl-carrier protein] <=> trans-Hex-2-enoyl-[acp] + H2O (R04954, EC 4.2.1.59). Catalysed by 3-hydroxyacyl-[acyl-carrier-protein] dehydratase: Gasu_42260.
(8) trans-Hex-2-enoyl-[acp] <=> Hexanoyl-[acp]. Hexanoyl-[acp] + NAD+ <=> trans-Hex-2-enoyl-[acp] + NADH + H+ (R04955, EC 1.3.1.9). Catalysed by enoyl-[acyl-carrier protein] reductase I: Gasu_47760. Alternatively: Hexanoyl-[acp] + NADP+ <=> trans-Hex-2-enoyl-[acp] + NADPH + H+ (R04956, EC 1.3.1.10, 1.3.1.-). Catalysed by enoyl-[acyl-carrier protein] reductase I: Gasu_47760; mitochondrial enoyl-[acyl-carrier protein] reductase / trans-2-enoyl-CoA reductase: Gasu_34350.
(9) Hexanoyl-[acp] + Malonyl-[acyl-carrier protein] <=> 3-Oxooctanoyl-[acp]. Hexanoyl-[acp] + Malonyl-[acyl-carrier protein] <=> 3-Oxooctanoyl-[acp] + CO2 + Acyl-carrier protein (R04957, EC 2.3.1.179). Catalysed by 3-oxoacyl-[acyl-carrier-protein] synthase II: Gasu_08550, Gasu_14230.
(10) 3-Oxooctanoyl-[acp] <=> (3R)-3-Hydroxyoctanoyl-[acyl-carrier protein]. (3R)-3-Hydroxyoctanoyl-[acyl-carrier protein] + NADP+ <=> 3-Oxooctanoyl-[acp] + NADPH + H+ (R04536, EC 1.1.1.100). Catalysed by 3-oxoacyl-[acyl-carrier protein] reductase: Gasu_60850.
(11) (3R)-3-Hydroxyoctanoyl-[acyl-carrier protein] <=> trans-Oct-2-enoyl-[acp]. (3R)-3-Hydroxyoctanoyl-[acyl-carrier protein] <=> trans-Oct-2-enoyl-[acp] + H2O (R04537, EC 4.2.1.59). Catalysed by 3-hydroxyacyl-[acyl-carrier-protein] dehydratase: Gasu_42260.
(12) trans-Oct-2-enoyl-[acp] <=> Octanoyl-[acp]. Octanoyl-[acp] + NAD+ <=> trans-Oct-2-enoyl-[acp] + NADH + H+ (R04958, EC 1.3.1.9). Catalysed by enoyl-[acyl-carrier protein] reductase I: Gasu_47760. Alternatively: Octanoyl-[acp] + NADP+ <=> trans-Oct-2-enoyl-[acp] + NADPH + H+ (R04959, EC 1.3.1.10, 1.3.1.-). Catalysed by enoyl-[acyl-carrier protein] reductase I: Gasu_47760; mitochondrial enoyl-[acyl-carrier protein] reductase / trans-2-enoyl-CoA reductase: Gasu_34350.
(13) Octanoyl-[acp] + Malonyl-[acyl-carrier protein] <=> 3-Oxodecanoyl-[acp]. Octanoyl-[acp] + Malonyl-[acyl-carrier protein] <=> 3-Oxodecanoyl-[acp] + CO2 + Acyl-carrier protein (R04960, EC 2.3.1.179). Catalysed by 3-oxoacyl-[acyl-carrier-protein] synthase II: Gasu_08550, Gasu_14230.
(14) 3-Oxodecanoyl-[acp] <=> (3R)-3-Hydroxydecanoyl-[acyl-carrier protein]. (3R)-3-Hydroxydecanoyl-[acyl-carrier protein] + NADP+ <=> 3-Oxodecanoyl-[acp] + NADPH (R04534, EC 1.1.1.100). Catalysed by 3-oxoacyl-[acyl-carrier protein] reductase: Gasu_60850.
(15) (3R)-3-Hydroxydecanoyl-[acyl-carrier protein] <=> trans-Dec-2-enoyl-[acp]. (3R)-3-Hydroxydecanoyl-[acyl-carrier protein] <=> trans-Dec-2-enoyl-[acp] + H2O (R04535, EC 4.2.1.59). Catalysed by 3-hydroxyacyl-[acyl-carrier-protein] dehydratase: Gasu_42260.
(16) trans-Dec-2-enoyl-[acp] <=> Decanoyl-[acp]. Decanoyl-[acp] + NAD+ <=> trans-Dec-2-enoyl-[acp] + NADH + H+ (R04961, EC 1.3.1.9). Catalysed by enoyl-[acyl-carrier protein] reductase I: Gasu_47760. Alternatively: Decanoyl-[acp] + NADP+ <=> trans-Dec-2-enoyl-[acp] + NADPH + H+ (R04962, EC 1.3.1.10, 1.3.1.-). Catalysed by enoyl-[acyl-carrier protein] reductase I: Gasu_47760; mitochondrial enoyl-[acyl-carrier protein] reductase / trans-2-enoyl-CoA reductase: Gasu_34350.
(17) Decanoyl-[acp] + Malonyl-[acyl-carrier protein] <=> 3-Oxododecanoyl-[acp]. Decanoyl-[acp] + Malonyl-[acyl-carrier protein] <=> 3-Oxododecanoyl-[acp] + CO2 + Acyl-carrier protein (R04963, EC 2.3.1.179). Catalysed by 3-oxoacyl-[acyl-carrier-protein] synthase II: Gasu_08550, Gasu_14230.
(18) 3-Oxododecanoyl-[acp] <=> (3R)-3-Hydroxydodecanoyl-[acyl-carrier protein]. (3R)-3-Hydroxydodecanoyl-[acyl-carrier protein] + NADP+ <=> 3-Oxododecanoyl-[acp] + NADPH + H+ (R04964, EC 1.1.1.100). Catalysed by 3-oxoacyl-[acyl-carrier protein] reductase: Gasu_60850.
(19) (3R)-3-Hydroxydodecanoyl-[acyl-carrier protein] <=> trans-Dodec-2-enoyl-[acp]. (3R)-3-Hydroxydodecanoyl-[acyl-carrier protein] <=> trans-Dodec-2-enoyl-[acp] + H2O (R04965, EC 4.2.1.59). Catalysed by 3-hydroxyacyl-[acyl-carrier-protein] dehydratase: Gasu_42260.
(20) trans-Dodec-2-enoyl-[acp] <=> Dodecanoyl-[acyl-carrier protein]. Dodecanoyl-[acyl-carrier protein] + NAD+ <=> trans-Dodec-2-enoyl-[acp] + NADH + H+ (R04724, EC 1.3.1.9). Catalysed by enoyl-[acyl-carrier protein] reductase I: Gasu_47760. Alternatively: Dodecanoyl-[acyl-carrier protein] + NADP+ <=> trans-Dodec-2-enoyl-[acp] + NADPH + H+ (R04725, EC 1.3.1.10, 1.3.1.-). Catalysed by enoyl-[acyl-carrier protein] reductase I: Gasu_47760; mitochondrial enoyl-[acyl-carrier protein] reductase / trans-2-enoyl-CoA reductase: Gasu_34350.
(21) Dodecanoyl-[acyl-carrier protein] + Malonyl-[acyl-carrier protein] <=> 3-Oxotetradecanoyl-[acp]. Dodecanoyl-[acyl-carrier protein] + Malonyl-[acyl-carrier protein] <=> 3-Oxotetradecanoyl-[acp] + CO2 + Acyl-carrier protein (R04726, EC 2.3.1.179). Catalysed by 3-oxoacyl-[acyl-carrier-protein] synthase II: Gasu_08550, Gasu_14230.
(22) 3-Oxotetradecanoyl-[acp] <=> (3R)-3-Hydroxytetradecanoyl-[acyl-carrier protein]. (3R)-3-Hydroxytetradecanoyl-[acyl-carrier protein] + NADP+ <=> 3-Oxotetradecanoyl-[acp] + NADPH + H+ (R04566, EC 1.1.1.100). Catalysed by 3-oxoacyl-[acyl-carrier protein] reductase: Gasu_60850.
(23) (3R)-3-Hydroxytetradecanoyl-[acyl-carrier protein] <=> trans-Tetradec-2-enoyl-[acp]. (3R)-3-Hydroxytetradecanoyl-[acyl-carrier protein] <=> trans-Tetradec-2-enoyl-[acp] + H2O (R04568, EC 4.2.1.59). Catalysed by 3-hydroxyacyl-[acyl-carrier-protein] dehydratase: Gasu_42260.
(24) trans-Tetradec-2-enoyl-[acp] <=> Tetradecanoyl-[acp]. Tetradecanoyl-[acp] + NAD+ <=> trans-Tetradec-2-enoyl-[acp] + NADH + H+ (R04966, EC 1.3.1.9). Catalysed by enoyl-[acyl-carrier protein] reductase I: Gasu_47760. Alternatively: Tetradecanoyl-[acp] + NADP+ <=> trans-Tetradec-2-enoyl-[acp] + NADPH + H+ (R04967, EC 1.3.1.10, 1.3.1.-). Catalysed by enoyl-[acyl-carrier protein] reductase I: Gasu_47760; mitochondrial enoyl-[acyl-carrier protein] reductase / trans-2-enoyl-CoA reductase: Gasu_34350.
(25) Tetradecanoyl-[acp] + Malonyl-[acyl-carrier protein] <=> 3-Oxohexadecanoyl-[acp]. Tetradecanoyl-[acp] + Malonyl-[acyl-carrier protein] <=> 3-Oxohexadecanoyl-[acp] + CO2 + Acyl-carrier protein (R04968, EC 2.3.1.179). Catalysed by 3-oxoacyl-[acyl-carrier-protein] synthase II: Gasu_08550, Gasu_14230.
(26) 3-Oxohexadecanoyl-[acp] <=> (3R)-3-Hydroxypalmitoyl-[acyl-carrier protein]. (3R)-3-Hydroxypalmitoyl-[acyl-carrier protein] + NADP+ <=> 3-Oxohexadecanoyl-[acp] + NADPH + H+ (R04543, EC 1.1.1.100). Catalysed by 3-oxoacyl-[acyl-carrier protein] reductase: Gasu_60850.
(27) (3R)-3-Hydroxypalmitoyl-[acyl-carrier protein] <=> trans-Hexadec-2-enoyl-[acp]. (3R)-3-Hydroxypalmitoyl-[acyl-carrier protein] <=> trans-Hexadec-2-enoyl-[acp] + H2O (R04544, EC 4.2.1.59). Catalysed by 3-hydroxyacyl-[acyl-carrier-protein] dehydratase: Gasu_42260.
(28) trans-Hexadec-2-enoyl-[acp] <=> Hexadecanoyl-[acp]. Hexadecanoyl-[acp] + NAD+ <=> trans-Hexadec-2-enoyl-[acp] + NADH + H+ (R04969, EC 1.3.1.9). Catalysed by enoyl-[acyl-carrier protein] reductase I: Gasu_47760. Alternatively: Hexadecanoyl-[acp] + NADP+ <=> trans-Hexadec-2-enoyl-[acp] + NADPH + H+ (R04970, EC 1.3.1.10, 1.3.1.-). Catalysed by enoyl-[acyl-carrier protein] reductase I: Gasu_47760; mitochondrial enoyl-[acyl-carrier protein] reductase / trans-2-enoyl-CoA reductase: Gasu_34350.

Reaction sequence 2:
(1) CO2 + D-Ribulose 1,5-bisphosphate <=> 3-Phospho-D-glycerate. D-Ribulose 1,5-bisphosphate + CO2 + H2O <=> 2 3-Phospho-D-glycerate (R00024, EC 4.1.1.39). Catalysed by ribulose-bisphosphate carboxylase large chain: Gasu_40760, rbcL (JL72_p053); ribulose-bisphosphate carboxylase small chain: rbcS (JL72_p054).
(2) 3-Phospho-D-glycerate <=> 3-Phospho-D-glyceroyl phosphate. ATP + 3-Phospho-D-glycerate <=> ADP + 3-Phospho-D-glyceroyl phosphate (R01512, EC 2.7.2.3). Catalysed by phosphoglycerate kinase: Gasu_00270, Gasu_34520.
(3) 3-Phospho-D-glyceroyl phosphate <=> D-Glyceraldehyde 3-phosphate. D-Glyceraldehyde 3-phosphate + Orthophosphate + NAD+ <=> 3-Phospho-D-glyceroyl phosphate + NADH + H+ (R01061, EC 1.2.1.12). Catalysed by glyceraldehyde 3-phosphate dehydrogenase (phosphorylating): Gasu_04650. Alternatively: D-Glyceraldehyde 3-phosphate + Orthophosphate + NADP+ <=> 3-Phospho-D-glyceroyl phosphate + NADPH + H+ (R01063, EC 1.2.1.13). Catalysed by glyceraldehyde-3-phosphate dehydrogenase (NADP+) (phosphorylating): Gasu_48130.
(4) D-Glyceraldehyde 3-phosphate <=> Glycerone phosphate (R01015, EC 5.3.1.1). Catalysed by triosephosphate isomerase (TIM): Gasu_29840.
(5) D-Glyceraldehyde 3-phosphate + Glycerone phosphate <=> D-Fructose 1,6-bisphosphate. D-Fructose 1,6-bisphosphate <=> Glycerone phosphate + D-Glyceraldehyde 3-phosphate (R01068, EC 4.1.2.13). Catalysed by fructose-bisphosphate aldolase, class I: Gasu_01050, Gasu_29160, Gasu_44510, Gasu_51810, Gasu_63700.
(6) D-Fructose 1,6-bisphosphate <=> D-Fructose 6-phosphate. D-Fructose 1,6-bisphosphate + H2O <=> D-Fructose 6-phosphate + Orthophosphate (R00762, EC 3.1.3.11). Catalysed by fructose-1,6-bisphosphatase I: Gasu_02220, Gasu_13870, Gasu_54210, Gasu_54930.
(7) D-Fructose 6-phosphate + D-Glyceraldehyde 3-phosphate <=> D-Erythrose 4-phosphate + D-Xylulose 5-phosphate (R01067, EC 2.2.1.1). Catalysed by transketolase: Gasu_20090, Gasu_55180.
(8) D-Erythrose 4-phosphate + Glycerone phosphate <=> Sedoheptulose 1,7-bisphosphate. Sedoheptulose 1,7-bisphosphate <=> Glycerone phosphate + D-Erythrose 4-phosphate (R01829, EC 4.1.2.13). Catalysed by fructose-bisphosphate aldolase, class I: Gasu_01050, Gasu_29160, Gasu_44510, Gasu_51810, Gasu_63700.
(9) From the product of step 7: D-Erythrose 4-phosphate + D-Fructose 6-phosphate <=> Sedoheptulose 7-phosphate + D-Glyceraldehyde 3-phosphate. Sedoheptulose 7-phosphate + D-Glyceraldehyde 3-phosphate <=> D-Erythrose 4-phosphate + D-Fructose 6-phosphate (R08575, EC 2.2.1.2). Catalysed by transaldolase: Gasu_24580.
(10) From the product of step 8: Sedoheptulose 1,7-bisphosphate <=> Sedoheptulose 7-phosphate. Sedoheptulose 1,7-bisphosphate + H2O <=> Sedoheptulose 7-phosphate + Orthophosphate (R01845, EC 3.1.3.37). Catalysed by sedoheptulose-bisphosphatase: Gasu_51920, Gasu_60820.
(11) Sedoheptulose 7-phosphate + D-Glyceraldehyde 3-phosphate <=> D-Ribose 5-phosphate + D-Xylulose 5-phosphate (R01641, EC 2.2.1.1). Catalysed by transketolase: Gasu_20090, Gasu_55180.
(12) D-Ribose 5-phosphate <=> D-Ribulose 5-phosphate (R01056, EC 5.3.1.6). Catalysed by ribose 5-phosphate isomerase A: Gasu_37650, Gasu_51780.
(13) From the product of step 11: D-Xylulose 5-phosphate <=> D-Ribulose 5-phosphate. D-Ribulose 5-phosphate <=> D-Xylulose 5-phosphate (R01529, EC 5.1.3.1). Catalysed by ribulose-phosphate 3-epimerase: Gasu_18200.
(14) D-Ribulose 5-phosphate <=> D-Ribulose 1,5-bisphosphate. ATP + D-Ribulose 5-phosphate <=> ADP + D-Ribulose 1,5-bisphosphate (R01523, EC 2.7.1.19). Catalysed by phosphoribulokinase: Gasu_20140.

Reaction sequence 3:
(1) beta-D-Glucose 6-phosphate <=> D-Glucono-1,5-lactone 6-phosphate. beta-D-Glucose 6-phosphate + NADP+ <=> D-Glucono-1,5-lactone 6-phosphate + NADPH + H+ (R02736, EC 1.1.1.363, 1.1.1.49). Catalysed by glucose-6-phosphate 1-dehydrogenase: Gasu_04100, Gasu_42750. Alternatively: beta-D-Glucose 6-phosphate + NAD+ <=> D-Glucono-1,5-lactone 6-phosphate + NADH + H+ (R10907, EC 1.1.1.363). Catalysed by glucose-6-phosphate 1-dehydrogenase: Gasu_04100, Gasu_42750.
(2) D-Glucono-1,5-lactone 6-phosphate <=> 6-Phospho-D-gluconate. D-Glucono-1,5-lactone 6-phosphate + H2O <=> 6-Phospho-D-gluconate (R02035, EC 3.1.1.31). Catalysed by 6-phosphogluconolactonase: Gasu_43900.
(3) 6-Phospho-D-gluconate <=> D-Ribulose 5-phosphate. 6-Phospho-D-gluconate + NADP+ <=> D-Ribulose 5-phosphate + CO2 + NADPH + H+ (R01528, EC 1.1.1.44). Catalysed by 6-phosphogluconate dehydrogenase: Gasu_02840, Gasu_15770. Alternatively: 6-Phospho-D-gluconate + NAD+ <=> D-Ribulose 5-phosphate + CO2 + NADH + H+ (R10221, EC 1.1.1.343). Catalysed by 6-phosphogluconate dehydrogenase: Gasu_02840, Gasu_15770.
(4) D-Ribulose 5-phosphate <=> D-Xylulose 5-phosphate. Reaction R01529 (Gasu_18200), as in step 13 of reaction sequence 2.
(5) From the product of step 3: D-Ribulose 5-phosphate <=> D-Ribose 5-phosphate. Reaction R01056 (Gasu_37650, Gasu_51780), as in step 12 of reaction sequence 2.
(6) D-Ribose 5-phosphate + D-Xylulose 5-phosphate <=> Sedoheptulose 7-phosphate + D-Glyceraldehyde 3-phosphate. Reaction R01641 (Gasu_20090, Gasu_55180), as in step 11 of reaction sequence 2.
(7) Sedoheptulose 7-phosphate + D-Glyceraldehyde 3-phosphate <=> D-Erythrose 4-phosphate + D-Fructose 6-phosphate. Reaction R08575 (Gasu_24580), as in step 9 of reaction sequence 2.
(8) D-Erythrose 4-phosphate + D-Xylulose 5-phosphate <=> D-Fructose 6-phosphate + D-Glyceraldehyde 3-phosphate. Reaction R01067 (Gasu_20090, Gasu_55180), as in step 7 of reaction sequence 2.
(9) D-Fructose 6-phosphate <=> alpha-D-Glucose 6-phosphate. alpha-D-Glucose 6-phosphate <=> D-Fructose 6-phosphate (R13199, EC 5.3.1.9). Catalysed by glucose-6-phosphate isomerase: Gasu_20100, Gasu_55050.
(10) alpha-D-Glucose 6-phosphate <=> beta-D-Glucose 6-phosphate (R02739, EC 5.1.3.15, 5.3.1.9). Catalysed by glucose-6-phosphate 1-epimerase: Gasu_59200; glucose-6-phosphate isomerase: Gasu_20100, Gasu_55050.

Reaction sequence 4:
(1) D-Ribulose 1,5-bisphosphate <=> 2-Phosphoglycolate + 3-Phospho-D-glycerate. D-Ribulose 1,5-bisphosphate + Oxygen <=> 3-Phospho-D-glycerate + 2-Phosphoglycolate (R03140, EC 4.1.1.39). Catalysed by ribulose-bisphosphate carboxylase large chain: Gasu_40760, rbcL; ribulose-bisphosphate carboxylase small chain: rbcS.
(2) 2-Phosphoglycolate <=> Glycolate. 2-Phosphoglycolate + H2O <=> Glycolate + Orthophosphate (R01334, EC 3.1.3.18). Catalysed by phosphoglycolate phosphatase: Gasu_39450.
(3) Glycolate + Oxygen <=> Glyoxylate + Hydrogen peroxide (R00475, EC 1.1.3.15). Catalysed by (S)-2-hydroxy-acid oxidase: Gasu_09130, Gasu_11210, Gasu_33160, Gasu_58490.
(4) Hydrogen peroxide => Oxygen. 2 Hydrogen peroxide <=> Oxygen + 2 H2O (R00009, EC 1.11.1.6). Catalysed by catalase: Gasu_11340.
(5) From the product of step 3: Glyoxylate + L-Glutamate <=> 2-Oxoglutarate + Glycine. Glycine + 2-Oxoglutarate <=> Glyoxylate + L-Glutamate (R00372, EC 2.6.1.44). Catalysed by alanine-glyoxylate transaminase / serine-glyoxylate transaminase / serine-pyruvate transaminase: Gasu_01160.
  Alternative to step 5: Glyoxylate <=> Glycine. L-Alanine + Glyoxylate <=> Pyruvate + Glycine (R00369, EC 2.6.1.44). Catalysed by alanine-glyoxylate transaminase / serine-glyoxylate transaminase / serine-pyruvate transaminase: Gasu_01160.
(6) Glycine <=> L-Serine. 5,10-Methylenetetrahydrofolate + Glycine + H2O <=> Tetrahydrofolate + L-Serine (R00945, EC 2.1.2.1). Catalysed by glycine hydroxymethyltransferase: Gasu_21520, Gasu_25800, Gasu_44560.
(7) L-Serine + Glyoxylate <=> Hydroxypyruvate + Glycine (R00588, EC 2.6.1.45). Catalysed by alanine-glyoxylate transaminase / serine-glyoxylate transaminase / serine-pyruvate transaminase: Gasu_01160.
(8) Hydroxypyruvate <=> D-Glycerate. D-Glycerate + NAD+ <=> Hydroxypyruvate + NADH + H+ (R01388, EC 1.1.1.29, 1.1.1.81). Catalysed by glyoxylate/hydroxypyruvate reductase: Gasu_47310; glycerate dehydrogenase: Gasu_26840. Alternatively: D-Glycerate + NADP+ <=> Hydroxypyruvate + NADPH + H+ (R01392, EC 1.1.1.79, 1.1.1.81). Catalysed by glyoxylate/hydroxypyruvate reductase: Gasu_47310.
(9) D-Glycerate <=> 3-Phospho-D-glycerate. ATP + D-Glycerate <=> ADP + 3-Phospho-D-glycerate (R01514, EC 2.7.1.31). Catalysed by D-glycerate 3-kinase: Gasu_01520.
(10) From the product of step 7: Glycine <=> Ammonia. Glycine + Tetrahydrofolate + NAD+ <=> 5,10-Methylenetetrahydrofolate + Ammonia + CO2 + NADH + H+ (R01221, EC 1.4.1.27). Catalysed by glycine cleavage system P protein (glycine dehydrogenase): Gasu_61820; dihydrolipoyl dehydrogenase: Gasu_15110, Gasu_58060; glycine cleavage system T protein (aminomethyltransferase): Gasu_57610, Gasu_62600; glycine cleavage system H protein: Gasu_23250.

Reaction sequence 5:
(1) L-Glutamate <=> L-Glutamyl-tRNA(Glu). tRNA(Glu) + L-Glutamate + ATP <=> L-Glutamyl-tRNA(Glu) + Diphosphate + AMP (R05578, EC 6.1.1.17). Catalysed by glutamyl-tRNA synthetase: Gasu_18280, Gasu_27890.
(2) L-Glutamyl-tRNA(Glu) <=> (S)-4-Amino-5-oxopentanoate. L-Glutamyl-tRNA(Glu) + NADPH + H+ <=> (S)-4-Amino-5-oxopentanoate + tRNA(Glu) + NADP+ (R04109, EC 1.2.1.70). Catalysed by glutamyl-tRNA reductase: Gasu_39730.
(3) (S)-4-Amino-5-oxopentanoate <=> 5-Aminolevulinate. 5-Aminolevulinate <=> (S)-4-Amino-5-oxopentanoate (R02272, EC 5.4.3.8). Catalysed by glutamate-1-semialdehyde 2,1-aminomutase: Gasu_02530.
(4) 5-Aminolevulinate <=> Porphobilinogen. 2 5-Aminolevulinate <=> Porphobilinogen + 2 H2O (R00036, EC 4.2.1.24). Catalysed by porphobilinogen synthase: Gasu_54890.
(5) Porphobilinogen <=> Hydroxymethylbilane. 4 Porphobilinogen + H2O <=> Hydroxymethylbilane + 4 Ammonia (R00084, EC 2.5.1.61). Catalysed by hydroxymethylbilane synthase: Gasu_43810.
(6) Hydroxymethylbilane <=> Uroporphyrinogen III. Hydroxymethylbilane <=> Uroporphyrinogen III + H2O (R03165, EC 4.2.1.75). Catalysed by uroporphyrinogen-III synthase: Gasu_13390.
(7) Uroporphyrinogen III <=> Coproporphyrinogen III. Uroporphyrinogen III <=> Coproporphyrinogen III + 4 CO2 (R03197, EC 4.1.1.37). Catalysed by uroporphyrinogen decarboxylase: Gasu_52210.
(8) Coproporphyrinogen III <=> Protoporphyrinogen IX. Coproporphyrinogen III + Oxygen <=> Protoporphyrinogen IX + 2 CO2 + 2 H2O (R03220, EC 1.3.3.3). Catalysed by coproporphyrinogen III oxidase: Gasu_14610, Gasu_19740.
(9) Protoporphyrinogen IX <=> Protoporphyrin. Protoporphyrinogen IX + 3 Oxygen <=> Protoporphyrin + 3 Hydrogen peroxide (R03222, EC 1.3.3.4). Catalysed by protoporphyrinogen/coproporphyrinogen III oxidase: Gasu_09770.
(10) Protoporphyrin <=> Heme. Protoporphyrin + Fe2+ <=> Heme + 2 H+ (R00310, EC 4.98.1.1). Catalysed by protoporphyrin/coproporphyrin ferrochelatase: Gasu_58560.

Reaction sequence 6:
(1) L-Leucine <=> 4-Methyl-2-oxopentanoate. L-Leucine + 2-Oxoglutarate <=> 4-Methyl-2-oxopentanoate + L-Glutamate (R01090, EC 2.6.1.42). Catalysed by branched-chain amino acid aminotransferase: Gasu_03710, Gasu_09410.
(2) 4-Methyl-2-oxopentanoate + Enzyme N6-(lipoyl)lysine => [Dihydrolipoyllysine-residue (2-methylpropanoyl)transferase] S-(3-methylbutanoyl)dihydrolipoyllysine. 4-Methyl-2-oxopentanoate + Thiamin diphosphate <=> 3-Methyl-1-hydroxybutyl-ThPP + CO2 (R07601, EC 1.2.4.4). Catalysed by 2-oxoisovalerate dehydrogenase E1 component subunit alpha: Gasu_42330; 2-oxoisovalerate dehydrogenase E1 component subunit beta: Gasu_28890. Then: 3-Methyl-1-hydroxybutyl-ThPP + Enzyme N6-(lipoyl)lysine <=> [Dihydrolipoyllysine-residue (2-methylpropanoyl)transferase] S-(3-methylbutanoyl)dihydrolipoyllysine + Thiamin diphosphate (R07602, EC 1.2.4.4). Catalysed by 2-oxoisovalerate dehydrogenase E1 component subunit alpha: Gasu_42330; 2-oxoisovalerate dehydrogenase E1 component subunit beta: Gasu_28890.
(3) [Dihydrolipoyllysine-residue (2-methylpropanoyl)transferase] S-(3-methylbutanoyl)dihydrolipoyllysine <=> 3-Methylbutanoyl-CoA + Enzyme N6-(dihydrolipoyl)lysine. 3-Methylbutanoyl-CoA + Enzyme N6-(dihydrolipoyl)lysine <=> CoA + [Dihydrolipoyllysine-residue (2-methylpropanoyl)transferase] S-(3-methylbutanoyl)dihydrolipoyllysine (R04097, EC 2.3.1.168). Catalysed by 2-oxoisovalerate dehydrogenase E2 component (dihydrolipoyl transacylase): Gasu_28740.
(4) Enzyme N6-(dihydrolipoyl)lysine <=> Enzyme N6-(lipoyl)lysine. Enzyme N6-(dihydrolipoyl)lysine + NAD+ <=> Enzyme N6-(lipoyl)lysine + NADH + H+ (R07618, EC 1.8.1.4). Catalysed by dihydrolipoyl dehydrogenase: Gasu_15110, Gasu_58060.
(5) From the product of step 3: 3-Methylbutanoyl-CoA <=> 3-Methylcrotonyl-CoA. 3-Methylbutanoyl-CoA + FAD <=> 3-Methylcrotonyl-CoA + FADH2 (R04095, EC 1.3.8.4). Catalysed by isovaleryl-CoA dehydrogenase: Gasu_38940.
(6) 3-Methylcrotonyl-CoA <=> 3-Methylglutaconyl-CoA. ATP + 3-Methylcrotonyl-CoA + HCO3- <=> ADP + Orthophosphate + 3-Methylglutaconyl-CoA (R04138, EC 6.4.1.4). Catalysed by 3-methylcrotonyl-CoA carboxylase alpha subunit: Gasu_24810; 3-methylcrotonyl-CoA carboxylase beta subunit: Gasu_53890.
(7) 3-Methylglutaconyl-CoA <=> (S)-3-Hydroxy-3-methylglutaryl-CoA. (S)-3-Hydroxy-3-methylglutaryl-CoA <=> 3-Methylglutaconyl-CoA + H2O (R02085, EC 4.2.1.18). Catalysed by methylglutaconyl-CoA hydratase: Gasu_12770.
(8) (S)-3-Hydroxy-3-methylglutaryl-CoA <=> Acetoacetate. (S)-3-Hydroxy-3-methylglutaryl-CoA <=> Acetyl-CoA + Acetoacetate (R01360, EC 4.1.3.4). Catalysed by hydroxymethylglutaryl-CoA lyase: Gasu_53620.

Reaction sequence 7:
(1) D-Glyceraldehyde 3-phosphate + Pyruvate <=> 1-Deoxy-D-xylulose 5-phosphate. Pyruvate + D-Glyceraldehyde 3-phosphate <=> 1-Deoxy-D-xylulose 5-phosphate + CO2 (R05636, EC 2.2.1.7). Catalysed by 1-deoxy-D-xylulose-5-phosphate synthase: Gasu_42090.
(2) 1-Deoxy-D-xylulose 5-phosphate <=> 2-C-Methyl-D-erythritol 4-phosphate. 2-C-Methyl-D-erythritol 4-phosphate + NADP+ <=> 1-Deoxy-D-xylulose 5-phosphate + NADPH + H+ (R05688, EC 1.1.1.267). Catalysed by 1-deoxy-D-xylulose-5-phosphate reductoisomerase: Gasu_57430.
(3) 2-C-Methyl-D-erythritol 4-phosphate <=> 4-(Cytidine 5'-diphospho)-2-C-methyl-D-erythritol. 2-C-Methyl-D-erythritol 4-phosphate + CTP <=> 4-(Cytidine 5'-diphospho)-2-C-methyl-D-erythritol + Diphosphate (R05633, EC 2.7.7.60). Catalysed by 2-C-methyl-D-erythritol 4-phosphate cytidylyltransferase: Gasu_37730.
(4) 4-(Cytidine 5'-diphospho)-2-C-methyl-D-erythritol <=> 2-Phospho-4-(cytidine 5'-diphospho)-2-C-methyl-D-erythritol. 4-(Cytidine 5'-diphospho)-2-C-methyl-D-erythritol + ATP <=> 2-Phospho-4-(cytidine 5'-diphospho)-2-C-methyl-D-erythritol + ADP (R05634, EC 2.7.1.148). Catalysed by 4-diphosphocytidyl-2-C-methyl-D-erythritol kinase: Gasu_28410.
(5) 2-Phospho-4-(cytidine 5'-diphospho)-2-C-methyl-D-erythritol <=> 2-C-Methyl-D-erythritol 2,4-cyclodiphosphate. 2-Phospho-4-(cytidine 5'-diphospho)-2-C-methyl-D-erythritol <=> 2-C-Methyl-D-erythritol 2,4-cyclodiphosphate + CMP (R05637, EC 4.6.1.12). Catalysed by 2-C-methyl-D-erythritol 2,4-cyclodiphosphate synthase: Gasu_00190.
(6) 2-C-Methyl-D-erythritol 2,4-cyclodiphosphate <=> 1-Hydroxy-2-methyl-2-butenyl 4-diphosphate. 2-C-Methyl-D-erythritol 2,4-cyclodiphosphate + 2 Reduced ferredoxin <=> 1-Hydroxy-2-methyl-2-butenyl 4-diphosphate + H2O + 2 Oxidized ferredoxin (R08689, EC 1.17.7.1). Catalysed by (E)-4-hydroxy-3-methylbut-2-enyl-diphosphate synthase: Gasu_27800. Alternatively: 1-Hydroxy-2-methyl-2-butenyl 4-diphosphate + H2O + Oxidized flavodoxin <=> 2-C-Methyl-D-erythritol 2,4-cyclodiphosphate + Reduced flavodoxin (R10859, EC 1.17.7.3). Catalysed by (E)-4-hydroxy-3-methylbut-2-enyl-diphosphate synthase: Gasu_27800.
(7) 1-Hydroxy-2-methyl-2-butenyl 4-diphosphate <=> Isopentenyl diphosphate. 1-Hydroxy-2-methyl-2-butenyl 4-diphosphate + 2 Reduced ferredoxin + 2 H+ <=> Isopentenyl diphosphate + 2 Oxidized ferredoxin + H2O (R05884, EC 1.17.7.4). Catalysed by 4-hydroxy-3-methylbut-2-en-1-yl diphosphate reductase: Gasu_18090.
(8) Isopentenyl diphosphate <=> Dimethylallyl diphosphate (R01123, EC 5.3.3.2). Catalysed by isopentenyl-diphosphate Delta-isomerase: Gasu_49040.

Reaction sequence 8:
(1) L-Aspartate <=> 4-Phospho-L-aspartate. ATP + L-Aspartate <=> ADP + 4-Phospho-L-aspartate (R00480, EC 2.7.2.4). Catalysed by aspartate kinase: Gasu_13460; bifunctional aspartokinase / homoserine dehydrogenase 1: Gasu_45520.
(2) 4-Phospho-L-aspartate <=> L-Aspartate 4-semialdehyde. L-Aspartate 4-semialdehyde + Orthophosphate + NADP+ <=> 4-Phospho-L-aspartate + NADPH + H+ (R02291, EC 1.2.1.11). Catalysed by aspartate-semialdehyde dehydrogenase: Gasu_31010.
(3) L-Aspartate 4-semialdehyde <=> (2S,4S)-4-Hydroxy-2,3,4,5-tetrahydrodipicolinate. L-Aspartate 4-semialdehyde + Pyruvate <=> (2S,4S)-4-Hydroxy-2,3,4,5-tetrahydrodipicolinate + H2O (R10147, EC 4.3.3.7). Catalysed by 4-hydroxy-tetrahydrodipicolinate synthase: Gasu_29240.
(4) (2S,4S)-4-Hydroxy-2,3,4,5-tetrahydrodipicolinate <=> 2,3,4,5-Tetrahydrodipicolinate. 2,3,4,5-Tetrahydrodipicolinate + NAD+ + H2O <=> (2S,4S)-4-Hydroxy-2,3,4,5-tetrahydrodipicolinate + NADH + H+ (R04198, EC 1.17.1.8). Catalysed by 4-hydroxy-tetrahydrodipicolinate reductase: Gasu_11580. Alternatively: 2,3,4,5-Tetrahydrodipicolinate + NADP+ + H2O <=> (2S,4S)-4-Hydroxy-2,3,4,5-tetrahydrodipicolinate + NADPH + H+ (R04199, EC 1.17.1.8). Catalysed by 4-hydroxy-tetrahydrodipicolinate reductase: Gasu_11580.
(5) 2,3,4,5-Tetrahydrodipicolinate <=> LL-2,6-Diaminoheptanedioate. LL-2,6-Diaminoheptanedioate + 2-Oxoglutarate <=> 2,3,4,5-Tetrahydrodipicolinate + L-Glutamate + H2O (R07613, EC 2.6.1.83). Catalysed by LL-diaminopimelate aminotransferase: Gasu_26260.
(6) LL-2,6-Diaminoheptanedioate <=> meso-2,6-Diaminoheptanedioate (R02735, EC 5.1.1.7). Catalysed by diaminopimelate epimerase: Gasu_06920.
(7) meso-2,6-Diaminoheptanedioate <=> L-Lysine. meso-2,6-Diaminoheptanedioate <=> L-Lysine + CO2 (R00451, EC 4.1.1.20). Catalysed by diaminopimelate decarboxylase: Gasu_05900.

Reaction sequence 9:
(1) ADP <=> dADP. dADP + Thioredoxin disulfide + H2O <=> Thioredoxin + ADP (R02017, EC 1.17.4.1). Catalysed by ribonucleoside-diphosphate reductase subunit M1: Gasu_24710, Gasu_63390; ribonucleoside-diphosphate reductase subunit M2: Gasu_32100, Gasu_62220.
(2) dADP <=> dATP. ATP + dADP <=> ADP + dATP (R01137, EC 2.7.4.6). Catalysed by nucleoside-diphosphate kinase: Gasu_16250, Gasu_43480.
(3) New starting compound: GDP <=> dGDP. dGDP + Thioredoxin disulfide + H2O <=> GDP + Thioredoxin (R02019, EC 1.17.4.1). Catalysed by ribonucleoside-diphosphate reductase subunit M1: Gasu_24710, Gasu_63390; ribonucleoside-diphosphate reductase subunit M2: Gasu_32100, Gasu_62220.
(4) dGDP <=> dGTP. ATP + dGDP <=> ADP + dGTP (R01857, EC 2.7.4.6). Catalysed by nucleoside-diphosphate kinase: Gasu_16250, Gasu_43480.
(5) New starting compound: CDP <=> dCDP. dCDP + Thioredoxin disulfide + H2O <=> Thioredoxin + CDP (R02024, EC 1.17.4.1). Catalysed by ribonucleoside-diphosphate reductase subunit M1: Gasu_24710, Gasu_63390; ribonucleoside-diphosphate reductase subunit M2: Gasu_32100, Gasu_62220.
(6) dCDP <=> dCTP. ATP + dCDP <=> ADP + dCTP (R02326, EC 2.7.4.6). Catalysed by nucleoside-diphosphate kinase: Gasu_16250, Gasu_43480.
(7) New starting compound: UDP <=> dUDP. dUDP + Thioredoxin disulfide + H2O <=> Thioredoxin + UDP (R02018, EC 1.17.4.1). Catalysed by ribonucleoside-diphosphate reductase subunit M1: Gasu_24710, Gasu_63390; ribonucleoside-diphosphate reductase subunit M2: Gasu_32100, Gasu_62220.
(8) dUDP <=> dUTP. ATP + dUDP <=> ADP + dUTP (R02331, EC 2.7.4.6). Catalysed by nucleoside-diphosphate kinase: Gasu_16250, Gasu_43480.

Reaction sequence 10:
(1) Oxaloacetate + Acetyl-CoA <=> Citrate. Citrate + CoA <=> Acetyl-CoA + H2O + Oxaloacetate (R00351, EC 2.3.3.1). Catalysed by citrate synthase: Gasu_20130, Gasu_29750, Gasu_49600, Gasu_54100, Gasu_62510.
(2) Citrate <=> Isocitrate. Citrate <=> cis-Aconitate + H2O (R01325, EC 4.2.1.3). Catalysed by aconitate hydratase: Gasu_24420. Then: Isocitrate <=> cis-Aconitate + H2O (R01900, EC 4.2.1.3). Catalysed by aconitate hydratase: Gasu_24420. Alternatively: Citrate <=> Isocitrate (R01324, EC 4.2.1.3). Catalysed by aconitate hydratase: Gasu_24420.

The pathway described above: Metabolic pathways - Galdieria sulphuraria
KEGG pathway gsl01100
Class: Pathway map
